Valine, leucine, and isoleucine metabolism in Escherichia coli P0302293 9
Subsystem of AGORA2 Escherichia coli P0302293 9, a genome-scale metabolic model of Escherichia coli P0302293 9, version 2.01. It holds 29 reactions and 28 genes.

1. acyl-CoA dehydrogenase (Isobutiryl-CoA) (ACOADH2), EC 1.3.8.1
   2 isobutyryl-CoA(4-) + O2 → 2 2-Methylprop-2-enoyl-CoA + 2 H2O  (cytosol)
   Genes: ECP03022939_RS01285

2. dihydroxy-acid dehydratase (2,3-dihydroxy-3-methylbutanoate) (DHAD1), EC 4.2.1.9
   (R)-2,3-Dihydroxy-3-methylbutanoate → 3-methyl-2-oxobutanoate + H2O  (cytosol)
   Genes: 1116078.3.4092.peg

3. 3-methyl-2-oxobutanoate synthase (3MOBS), EC 2.3.3.13, 4.1.3.12
   3-Carboxy-3-hydroxy-4-methylpentanoate + CoA + H+ ⇌ 3-methyl-2-oxobutanoate + Acetyl-CoA + H2O  (cytosol)
   Genes: 1116078.3.70.peg

4. Valine Transaminase (VALTA), EC 2.6.1.42, 2.6.1.6
   2-Oxoglutarate + L-valine ⇌ 3-methyl-2-oxobutanoate + L-glutamate  (cytosol)
   Genes: 1116078.3.4091_18.peg

5. Valine-pyruvate aminotransferase, reversible (VPAMTr), EC 2.6.1.66
   Pyruvate + L-valine ⇌ 3-methyl-2-oxobutanoate + L-alanine  (cytosol)
   Genes: 1116078.3.3875.peg

6. Isoleucine Transaminase (ILETA), EC 2.6.1.42
   2-Oxoglutarate + L-isoleucine ⇌ 3-methyl-2-oxopentanoate + L-glutamate  (cytosol)
   Genes: 1116078.3.4091_18.peg

7. 2-oxoisovalerate dehydrogenase (acylating; 3-methyl-2-oxopentanoate) (OIVD3), EC 1.2.1.25
   3-methyl-2-oxopentanoate + CoA + NAD+ → 2-methylbutanoyl-CoA(4-) + CO2 + NADH  (cytosol)

8. (S)-2-methylbutanoyl-CoA:oxygen 2,3-oxidoreductase (ACOAD20), EC 1.3.8.1
   2 2-methylbutanoyl-CoA(4-) + O2 → 2 2-methylcrotonoyl-CoA(4-) + 2 H2O  (cytosol)
   Genes: ECP03022939_RS01285

9. Leucine Transaminase (LEUTA), EC 2.6.1.42, 2.6.1.6, 2.6.1.67
   2-Oxoglutarate + L-leucine ⇌ 4-methyl-2-oxopentanoate + L-glutamate  (cytosol)
   Genes: 1116078.3.4091_18.peg

10. 2-oxoisovalerate dehydrogenase (acylating; 4-methyl-2-oxopentaoate) (OIVD1r), EC 1.2.1.25
   4-methyl-2-oxopentanoate + CoA + NAD+ ⇌ CO2 + Isovaleryl-CoA + NADH  (cytosol)

11. 3 hydroxyisobutyrate dehydrogenase (HIBD), EC 1.1.1.31
   3-hydroxy-2-methylpropanoate + NAD+ → 2-methyl-3-oxopropanoate + H+ + NADH  (cytosol)
   Genes: ECP03022939_RS21185 or ECP03022939_RS11020

12. (2R,3S)-3-methylmalate:NAD+ oxidoreductase (IPMD2)
   D-erythro-3-Methylmalate + NAD+ → 2-Oxobutanoate + CO2 + NADH  (cytosol)
   Genes: 1116078.3.69.peg

13. (S)-2-Aceto-2-hydroxybutanoate pyruvate-lyase (carboxylating) (ACHBPL), EC 2.2.1.6
   2-Oxobutanoate + Hydroxy ethyl Thiamin diphosphate ⇌ (S)-2-Aceto-2-hydroxybutanoate + Thiamine diphosphate  (cytosol)
   Genes: 1116078.3.3997_7.peg or 1116078.3.3998_6.peg or 1116078.3.4089_6.peg or 1116078.3.4090_7.peg or 1116078.3.75_6.peg or 1116078.3.76_7.peg

14. (S)-2-Aceto-2-hydroxybutanoate isomerase (2AHBUTI), EC 1.1.1.86, 5.4.99.3
   (S)-2-Aceto-2-hydroxybutanoate ⇌ (R)-3-Hydroxy-3-methyl-2-oxopentanoate  (cytosol)
   Genes: ECP03022939_RS20805

15. (R)-2,3-Dihydroxy-3-methylpentanoate:NADP+ oxidoreductase (23DHMPO), EC 1.1.1.86
   (R)-2,3-Dihydroxy-3-methylpentanoate + NADP+ ⇌ (R)-3-Hydroxy-3-methyl-2-oxopentanoate + H+ + NADPH  (cytosol)
   Genes: ECP03022939_RS20805

16. ketol-acid reductoisomerase (2-Acetolactate) (KARA2), EC 1.1.1.86
   (S)-2-Aceto-2-hydroxybutanoate + H+ + NADPH ⇌ (R)-2,3-Dihydroxy-3-methylpentanoate + NADP+  (cytosol)
   Genes: 1116078.3.4095.peg

17. Dihydroxy-acid dehydratase (2,3-dihydroxy-3-methylpentanoate) (DHAD2), EC 4.2.1.9
   (R)-2,3-Dihydroxy-3-methylpentanoate → 3-methyl-2-oxopentanoate + H2O  (cytosol)
   Genes: 1116078.3.4092.peg

18. pyruvatethiamin diphosphate acetaldehydetransferase (ACLS_a), EC 2.2.1.6
   H+ + Pyruvate + Thiamine diphosphate → CO2 + Hydroxy ethyl Thiamin diphosphate  (cytosol)
   Genes: ((ECP03022939_RS20255 or ECP03022939_RS20765 or ECP03022939_RS00365) and (ECP03022939_RS20250 or ECP03022939_RS00370 or ECP03022939_RS20770)) or ECP03022939_RS00545

19. 2-Acetolactate pyruvate-lyase (carboxylating) (ACLS_b), EC 2.2.1.6
   (S)-2-Acetolactate + Thiamine diphosphate ⇌ Hydroxy ethyl Thiamin diphosphate + Pyruvate  (cytosol)
   Genes: 1116078.3.3997_7.peg or 1116078.3.3998_6.peg or 1116078.3.4089_6.peg or 1116078.3.4090_7.peg or 1116078.3.75_6.peg or 1116078.3.76_7.peg

20. Lipoamide synthase (LPAMS), EC 1.2.4.1
   S-Acetyldihydrolipoamide + Thiamine diphosphate → Hydroxy ethyl Thiamin diphosphate + lipoamide  (cytosol)
   Genes: ECP03022939_RS00545

21. 3-isopropylmalate dehydrogenase (EC 1.1.1.85) (IPMDr)
   3-Carboxy-2-hydroxy-4-methylpentanoate + NAD+ ⇌ 3-Carboxy-4-methyl-2-oxopentanoate + H+ + NADH  (cytosol)
   Genes: 1116078.3.69.peg

22. 2-Oxo-4-methyl-3-carboxypentanoate decarboxylation (OMCDC), EC 1.1.1.85
   3-Carboxy-4-methyl-2-oxopentanoate + H+ → 4-methyl-2-oxopentanoate + CO2  (cytosol)

23. 3-isopropylmalate dehydratase (IPPMIa), EC 4.2.1.33
   3-Carboxy-2-hydroxy-4-methylpentanoate ⇌ 2-Isopropylmaleate + H2O  (cytosol)
   Genes: 1116078.3.67_16.peg or 1116078.3.68_15.peg

24. 2-isopropylmalate hydratase (IPPMIb), EC 4.2.1.33
   2-Isopropylmaleate + H2O ⇌ 3-Carboxy-3-hydroxy-4-methylpentanoate  (cytosol)
   Genes: 1116078.3.67_16.peg or 1116078.3.68_15.peg

25. ketol-acid reductoisomerase (2,3-dihydroxy-3-methylbutanoate) (KARA1), EC 1.1.1.86
   (R)-2,3-Dihydroxy-3-methylbutanoate + NADP+ ⇌ (S)-2-Acetolactate + H+ + NADPH  (cytosol)
   Genes: 1116078.3.4095.peg

26. (S)-2-Acetolactate isomerase (ALACI), EC 5.4.99.3, 1.1.1.86
   (S)-2-Acetolactate ⇌ 2-Oxo-3-hydroxyisovalerate  (cytosol)
   Genes: 1116078.3.4095.peg

27. ketol-acid reductoisomerase (2,3-dihydroxy-3-methylbutanoate) (KARA3), EC 1.1.1.86
   (R)-2,3-Dihydroxy-3-methylbutanoate + NADP+ ⇌ 2-Oxo-3-hydroxyisovalerate + H+ + NADPH  (cytosol)
   Genes: 1116078.3.4095.peg

28. 2-Methylacetyl-CoA thiolase (MACCOAT), EC 2.3.1.16
   2-methylacetoacetyl-CoA(4-) + CoA → Acetyl-CoA + Propanoyl-CoA  (cytosol)
   Genes: ECP03022939_RS11025 or ECP03022939_RS21180

29. Methylmalonyl Coenzyme A Decarboxylase (MMCD), EC 4.1.1.9
   H+ + (S)-methylmalonyl-CoA(5-) → CO2 + Propanoyl-CoA  (cytosol)
   Genes: ECP03022939_RS14565

Genes: ECP03022939_RS20805, 1116078.3.70.peg, 1116078.3.3997_7.peg, 1116078.3.3998_6.peg, 1116078.3.4089_6.peg, 1116078.3.4090_7.peg, 1116078.3.75_6.peg, 1116078.3.76_7.peg, ECP03022939_RS20255, ECP03022939_RS20765, ECP03022939_RS00365, ECP03022939_RS20250, ECP03022939_RS00370, ECP03022939_RS20770, ECP03022939_RS00545, ECP03022939_RS01285, 1116078.3.4095.peg, 1116078.3.4092.peg, ECP03022939_RS21185, ECP03022939_RS11020, 1116078.3.4091_18.peg, 1116078.3.69.peg, 1116078.3.67_16.peg, 1116078.3.68_15.peg, ECP03022939_RS11025, ECP03022939_RS21180, ECP03022939_RS14565, 1116078.3.3875.peg